Path2Models BMID000000142665: Biosynthesis of vancomycin group antibiotics
Organism: Escherichia coli (strain 'clone D i14')
1 reaction and 1 gene.
The model assigns no subsystems; reactions are grouped by the KEGG pathway of their KEGG reaction, so a group may be only a fragment of its pathway. Arrows are two-way because the pipeline did not curate directions.

reaction | equation | compartment | EC | gene rule | PMID
dTDPglucose 4,6-hydro-lyase | H2O + dTDP-4-dehydro-6-deoxy-alpha-D-glucose <=> dTDP-alpha-D-glucose | intracellular | 4.2.1.46 | i14_4301 | -